One subsystem of AGORA2 Escherichia coli ATCC 8739, a genome-scale metabolic model of Escherichia coli ATCC 8739, version 2.01: 1166 reactions (part 2 of 6).

reaction | equation | compartment | EC | gene rule | PMID
Adenosine diffusion extracellular to periplasm | Adenosine [extracellular space] <=> Adenosine [periplasm] | several | - | - | -
Adenosine Transport Cnt3, periplasmatic | Adenosine [periplasm] + H+ [periplasm] <=> Adenosine [cytosol] + H+ [cytosol] | several | - | - | -
Adenosylcobalamin diffusion extracellular to periplasm | Adenosylcobalamin [extracellular space] <=> Adenosylcobalamin [periplasm] | several | - | - | -
Adenosylcobalamin transport via ABC system, periplasmatic | Adenosylcobalamin [periplasm] + ATP [cytosol] + H2O [cytosol] => Adenosylcobalamin [cytosol] + ADP [cytosol] + H+ [cytosol] + phosphate [cytosol] | several | - | - | -
Release of B12 by SIMPle Diffusion, periplasmatic | Adenosylcobalamin [cytosol] => Adenosylcobalamin [periplasm] | several | - | - | -
2-Oxoglutarate diffusion extracellular to periplasm | 2-Oxoglutarate [extracellular space] <=> 2-Oxoglutarate [periplasm] | several | - | - | -
2-oxoglutarate reversible transport via symport, periplasmatic | 2-Oxoglutarate [periplasm] + H+ [periplasm] <=> 2-Oxoglutarate [cytosol] + H+ [cytosol] | several | - | - | -
L-alanyl-L-aspartate diffusion extracellular to periplasm | L-alanyl-L-aspartate [extracellular space] <=> L-alanyl-L-aspartate [periplasm] | several | - | - | -
L-alanyl-L-aspartate transport via ABC system, periplasmatic | L-alanyl-L-aspartate [periplasm] + ATP [cytosol] + H2O [cytosol] => ADP [cytosol] + L-alanyl-L-aspartate [cytosol] + H+ [cytosol] + phosphate [cytosol] | several | - | - | -
L-alanyl-L-glutamine diffusion extracellular to periplasm | L-alanyl-L-glutamine [extracellular space] <=> L-alanyl-L-glutamine [periplasm] | several | - | - | -
L-alanyl-L-glutamine transport via ABC system, periplasmatic | L-alanyl-L-glutamine [periplasm] + ATP [cytosol] + H2O [cytosol] => ADP [cytosol] + L-alanyl-L-glutamine [cytosol] + H+ [cytosol] + phosphate [cytosol] | several | - | - | -
L-alanyl-L-glutamate diffusion extracellular to periplasm | L-alanyl-L-glutamate [extracellular space] <=> L-alanyl-L-glutamate [periplasm] | several | - | - | -
L-alanyl-L-glutamate transport via ABC system, periplasmatic | L-alanyl-L-glutamate [periplasm] + ATP [cytosol] + H2O [cytosol] => ADP [cytosol] + L-alanyl-L-glutamate [cytosol] + H+ [cytosol] + phosphate [cytosol] | several | - | - | -
L-alanylglycine diffusion extracellular to periplasm | L-alanylglycine [extracellular space] <=> L-alanylglycine [periplasm] | several | - | - | -
L-alanylglycine transport via ABC system, periplasmatic | L-alanylglycine [periplasm] + ATP [cytosol] + H2O [cytosol] => ADP [cytosol] + L-alanylglycine [cytosol] + H+ [cytosol] + phosphate [cytosol] | several | - | - | -
L-alanyl-L-histidine diffusion extracellular to periplasm | L-alanyl-L-histidine [extracellular space] <=> L-alanyl-L-histidine [periplasm] | several | - | - | -
L-alanyl-L-histidine transport via ABC system, periplasmatic | L-alanyl-L-histidine [periplasm] + ATP [cytosol] + H2O [cytosol] => ADP [cytosol] + L-alanyl-L-histidine [cytosol] + H+ [cytosol] + phosphate [cytosol] | several | - | - | -
L-alanyl-L-leucine diffusion extracellular to periplasm | L-alanyl-L-leucine [extracellular space] <=> L-alanyl-L-leucine [periplasm] | several | - | - | -
L-alanyl-L-leucine transport via ABC system, periplasmatic | L-alanyl-L-leucine [periplasm] + ATP [cytosol] + H2O [cytosol] => ADP [cytosol] + L-alanyl-L-leucine [cytosol] + H+ [cytosol] + phosphate [cytosol] | several | - | - | -
L-alanyl-L-threonine diffusion extracellular to periplasm | L-alanyl-L-threonine [extracellular space] <=> L-alanyl-L-threonine [periplasm] | several | - | - | -
L-alanyl-L-threonine transport via ABC system, periplasmatic | L-alanyl-L-threonine [periplasm] + ATP [cytosol] + H2O [cytosol] => ADP [cytosol] + L-alanyl-L-threonine [cytosol] + H+ [cytosol] + phosphate [cytosol] | several | - | - | -
D-alanine diffusion extracellular to periplasm | D-alanine [extracellular space] <=> D-alanine [periplasm] | several | - | - | -
D-Alanine Transport via Proton Symport, periplasmatic | D-alanine [periplasm] + H+ [periplasm] <=> D-alanine [cytosol] + H+ [cytosol] | several | - | - | -
L-alanine diffusion extracellular to periplasm | L-alanine [extracellular space] <=> L-alanine [periplasm] | several | - | - | -
Transport of Alanine via Pat4, periplasmatic | L-alanine [periplasm] <=> L-alanine [cytosol] | several | - | - | -
L-alanine transport in via proton symport, periplasmatic | L-alanine [periplasm] + H+ [periplasm] => L-alanine [cytosol] + H+ [cytosol] | several | - | - | -
Allantoin diffusion extracellular to periplasm | Allantoin [extracellular space] <=> Allantoin [periplasm] | several | - | - | -
Allatoin transport in via proton symport, periplasmatic | Allantoin [periplasm] + H+ [periplasm] <=> Allantoin [cytosol] + H+ [cytosol] | several | - | - | -
4-Hydroxyalprazolam Glucuronide diffusion extracellular to periplasm | 4-Hydroxyalprazolam Glucuronide [extracellular space] <=> 4-Hydroxyalprazolam Glucuronide [periplasm] | several | - | - | -
Glucuronate transport in via proton symport 4-Hydroxyalprazolam Glucuronide, periplasmatic | 4-Hydroxyalprazolam Glucuronide [periplasm] + H+ [periplasm] => 4-Hydroxyalprazolam Glucuronide [cytosol] + H+ [cytosol] | several | - | - | -
beta-glucuronidase reaction product export 4-Hydroxyalprazolam, periplasmatic | 4-Hydroxyalprazolam [cytosol] => 4-Hydroxyalprazolam [periplasm] | several | - | - | -
4-Hydroxyalprazolam diffusion extracellular to periplasm | 4-Hydroxyalprazolam [extracellular space] <=> 4-Hydroxyalprazolam [periplasm] | several | - | - | -
Alpha-Hydroxyalprazolam Glucuronide diffusion extracellular to periplasm | Alpha-Hydroxyalprazolam Glucuronide [extracellular space] <=> Alpha-Hydroxyalprazolam Glucuronide [periplasm] | several | - | - | -
Glucuronate transport in via proton symport Alpha-Hydroxyalprazolam Glucuronide, periplasmatic | Alpha-Hydroxyalprazolam Glucuronide [periplasm] + H+ [periplasm] => Alpha-Hydroxyalprazolam Glucuronide [cytosol] + H+ [cytosol] | several | - | - | -
beta-glucuronidase reaction product export Alpha-Hydroxyalprazolam, periplasmatic | Alpha-Hydroxyalprazolam [cytosol] => Alpha-Hydroxyalprazolam [periplasm] | several | - | - | -
Alpha-Hydroxyalprazolam diffusion extracellular to periplasm | Alpha-Hydroxyalprazolam [extracellular space] <=> Alpha-Hydroxyalprazolam [periplasm] | several | - | - | -
Desmethylalfentanil Glucuronide (AM14 Glucuronide) diffusion extracellular to periplasm | Desmethylalfentanil Glucuronide (AM14 Glucuronide) [extracellular space] <=> Desmethylalfentanil Glucuronide (AM14 Glucuronide) [periplasm] | several | - | - | -
Glucuronate transport in via proton symport Desmethylalfentanil Glucuronide (AM14 Glucuronide), periplasmatic | Desmethylalfentanil Glucuronide (AM14 Glucuronide) [periplasm] + H+ [periplasm] => Desmethylalfentanil Glucuronide (AM14 Glucuronide) [cytosol] + H+ [cytosol] | several | - | - | -
beta-glucuronidase reaction product export Desmethylalfentanil (AM14), periplasmatic | Desmethylalfentanil (AM14) [cytosol] => Desmethylalfentanil (AM14) [periplasm] | several | - | - | -
Desmethylalfentanil (AM14) diffusion extracellular to periplasm | Desmethylalfentanil (AM14) [extracellular space] <=> Desmethylalfentanil (AM14) [periplasm] | several | - | - | -
beta-glucuronidase reaction product export AM1c (cyclosporine), periplasmatic | AM1c (cyclosporine) [cytosol] => AM1c (cyclosporine) [periplasm] | several | - | - | -
AM1c (cyclosporine) diffusion extracellular to periplasm | AM1c (cyclosporine) [extracellular space] <=> AM1c (cyclosporine) [periplasm] | several | - | - | -
AM1c-glucuronide (cyclosporine) diffusion extracellular to periplasm | AM1c-glucuronide (cyclosporine) [extracellular space] <=> AM1c-glucuronide (cyclosporine) [periplasm] | several | - | - | -
Glucuronate transport in via proton symport AM1c-glucuronide (cyclosporine), periplasmatic | AM1c-glucuronide (cyclosporine) [periplasm] + H+ [periplasm] => AM1c-glucuronide (cyclosporine) [cytosol] + H+ [cytosol] | several | - | - | -
N-(4-Hydroxyphenyl)Propanamide Glucuronide (AM5 Glucuronide) diffusion extracellular to periplasm | N-(4-Hydroxyphenyl)Propanamide Glucuronide (AM5 Glucuronide) [extracellular space] <=> N-(4-Hydroxyphenyl)Propanamide Glucuronide (AM5 Glucuronide) [periplasm] | several | - | - | -
Glucuronate transport in via proton symport N-(4-Hydroxyphenyl)Propanamide Glucuronide (AM5 Glucuronide), periplasmatic | N-(4-Hydroxyphenyl)Propanamide Glucuronide (AM5 Glucuronide) [periplasm] + H+ [periplasm] => N-(4-Hydroxyphenyl)Propanamide Glucuronide (AM5 Glucuronide) [cytosol] + H+ [cytosol] | several | - | - | -
beta-glucuronidase reaction product export N-(4-Hydroxyphenyl)Propanamide (AM5), periplasmatic | N-(4-Hydroxyphenyl)Propanamide (AM5) [cytosol] => N-(4-Hydroxyphenyl)Propanamide (AM5) [periplasm] | several | - | - | -
N-(4-Hydroxyphenyl)Propanamide (AM5) diffusion extracellular to periplasm | N-(4-Hydroxyphenyl)Propanamide (AM5) [extracellular space] <=> N-(4-Hydroxyphenyl)Propanamide (AM5) [periplasm] | several | - | - | -
Desmethylnoralfentanil Glucuronide (AM6 Glucuronide) diffusion extracellular to periplasm | Desmethylnoralfentanil Glucuronide (AM6 Glucuronide) [extracellular space] <=> Desmethylnoralfentanil Glucuronide (AM6 Glucuronide) [periplasm] | several | - | - | -
Glucuronate transport in via proton symport Desmethylnoralfentanil Glucuronide (AM6 Glucuronide), periplasmatic | Desmethylnoralfentanil Glucuronide (AM6 Glucuronide) [periplasm] + H+ [periplasm] => Desmethylnoralfentanil Glucuronide (AM6 Glucuronide) [cytosol] + H+ [cytosol] | several | - | - | -
beta-glucuronidase reaction product export Desmethylnoralfentanil (AM6), periplasmatic | Desmethylnoralfentanil (AM6) [cytosol] => Desmethylnoralfentanil (AM6) [periplasm] | several | - | - | -
Desmethylnoralfentanil (AM6) diffusion extracellular to periplasm | Desmethylnoralfentanil (AM6) [extracellular space] <=> Desmethylnoralfentanil (AM6) [periplasm] | several | - | - | -
Carboxylamiodarone Glucuronide (M19) diffusion extracellular to periplasm | Carboxylamiodarone Glucuronide (M19) [extracellular space] <=> Carboxylamiodarone Glucuronide (M19) [periplasm] | several | - | - | -
Glucuronate transport in via proton symport Carboxylamiodarone Glucuronide (M19), periplasmatic | Carboxylamiodarone Glucuronide (M19) [periplasm] + H+ [periplasm] => Carboxylamiodarone Glucuronide (M19) [cytosol] + H+ [cytosol] | several | - | - | -
beta-glucuronidase reaction product export Carboxylamiodarone (M12), periplasmatic | Carboxylamiodarone (M12) [cytosol] => Carboxylamiodarone (M12) [periplasm] | several | - | - | -
Carboxylamiodarone (M12) diffusion extracellular to periplasm | Carboxylamiodarone (M12) [extracellular space] <=> Carboxylamiodarone (M12) [periplasm] | several | - | - | -
Amiodarone Glucuronide (M16) diffusion extracellular to periplasm | Amiodarone Glucuronide (M16) [extracellular space] <=> Amiodarone Glucuronide (M16) [periplasm] | several | - | - | -
Glucuronate transport in via proton symport Amiodarone Glucuronide (M16), periplasmatic | Amiodarone Glucuronide (M16) [periplasm] + H+ [periplasm] => Amiodarone Glucuronide (M16) [cytosol] + H+ [cytosol] | several | - | - | -
beta-glucuronidase reaction product export Amiodarone, periplasmatic | Amiodarone [cytosol] => Amiodarone [periplasm] | several | - | - | -
Amiodarone diffusion extracellular to periplasm | Amiodarone [extracellular space] <=> Amiodarone [periplasm] | several | - | - | -
Amantadine M6 Glucuronide diffusion extracellular to periplasm | Amantadine M6 Glucuronide [extracellular space] <=> Amantadine M6 Glucuronide [periplasm] | several | - | - | -
Glucuronate transport in via proton symport Amantadine M6 Glucuronide, periplasmatic | Amantadine M6 Glucuronide [periplasm] + H+ [periplasm] => Amantadine M6 Glucuronide [cytosol] + H+ [cytosol] | several | - | - | -
beta-glucuronidase reaction product export Oxidation Product Of M3 M6, periplasmatic | Oxidation Product Of M3 M6 [cytosol] => Oxidation Product Of M3 M6 [periplasm] | several | - | - | -
Oxidation Product Of M3 M6 diffusion extracellular to periplasm | Oxidation Product Of M3 M6 [extracellular space] <=> Oxidation Product Of M3 M6 [periplasm] | several | - | - | -
4-Aminobenzoylglycine Glucuronide diffusion extracellular to periplasm | 4-Aminobenzoylglycine Glucuronide [extracellular space] <=> 4-Aminobenzoylglycine Glucuronide [periplasm] | several | - | - | -
Glucuronate transport in via proton symport 4-Aminobenzoylglycine Glucuronide, periplasmatic | 4-Aminobenzoylglycine Glucuronide [periplasm] + H+ [periplasm] => 4-Aminobenzoylglycine Glucuronide [cytosol] + H+ [cytosol] | several | - | - | -
beta-glucuronidase reaction product export 4-Aminobenzoylglycine, periplasmatic | 4-Aminobenzoylglycine [cytosol] => 4-Aminobenzoylglycine [periplasm] | several | - | - | -
4-Aminobenzoylglycine diffusion extracellular to periplasm | 4-Aminobenzoylglycine [extracellular space] <=> 4-Aminobenzoylglycine [periplasm] | several | - | - | -
7-Amino Nitrozepam diffusion extracellular to periplasm | 7-Amino Nitrozepam [extracellular space] <=> 7-Amino Nitrozepam [periplasm] | several | - | - | -
L-arabinose diffusion extracellular to periplasm | L-arabinose [extracellular space] <=> L-arabinose [periplasm] | several | - | - | -
L-arabinose transport via ABC system, periplasmatic | L-arabinose [periplasm] + ATP [cytosol] + H2O [cytosol] => ADP [cytosol] + L-arabinose [cytosol] + H+ [cytosol] + phosphate [cytosol] | several | 3.6.3.17 | - | -
L-arabinose transport via proton symport, periplasmatic | L-arabinose [periplasm] + H+ [periplasm] <=> L-arabinose [cytosol] + H+ [cytosol] | several | - | - | -
Arbutin diffusion extracellular to periplasm | Arbutin [extracellular space] <=> Arbutin [periplasm] | several | - | - | -
arbutin transport via PEP:Pyr PTS, periplasmatic | Arbutin [periplasm] + Phosphoenolpyruvate [cytosol] => Arbutin 6-phosphate [cytosol] + Pyruvate [cytosol] | several | - | - | -
L-arginine diffusion extracellular to periplasm | L-arginine [extracellular space] <=> L-arginine [periplasm] | several | - | - | -
Y+Lat2 Utilized Transport, periplasmatic | L-arginine [periplasm] + Ornithine [cytosol] <=> L-arginine [cytosol] + Ornithine [periplasm] | several | - | - | -
ornithine transport via ABC system, periplasmatic | ATP [cytosol] + H2O [cytosol] + Ornithine [periplasm] => ADP [cytosol] + H+ [cytosol] + Ornithine [cytosol] + phosphate [cytosol] | several | 3.6.3.21 | - | -
putrescine/ornithine antiporter, periplasmatic | Ornithine [cytosol] + Putrescine [periplasm] <=> Ornithine [periplasm] + Putrescine [cytosol] | several | - | - | -
Ornithine diffusion extracellular to periplasm | Ornithine [extracellular space] <=> Ornithine [periplasm] | several | - | - | -
putrescine excretion (cytosol to extracellular), periplasmatic | Putrescine [cytosol] => Putrescine [periplasm] | several | - | - | -
Putrescine-ABC transport, periplasmatic | ATP [cytosol] + H2O [cytosol] + Putrescine [periplasm] => ADP [cytosol] + H+ [cytosol] + phosphate [cytosol] + Putrescine [cytosol] | several | 3.6.3.31 | - | -
putrescine transport in via proton symport, periplasmatic | H+ [periplasm] + Putrescine [periplasm] => H+ [cytosol] + Putrescine [cytosol] | several | - | - | -
Putrescine diffusion extracellular to periplasm | Putrescine [extracellular space] <=> Putrescine [periplasm] | several | - | - | -
L-asparagine diffusion extracellular to periplasm | L-asparagine [extracellular space] <=> L-asparagine [periplasm] | several | - | - | -
L-asparagine reversible transport via proton symport, periplasmatic | L-asparagine [periplasm] + H+ [periplasm] <=> L-asparagine [cytosol] + H+ [cytosol] | several | - | - | -
arsenite diffusion extracellular to periplasm | arsenite [extracellular space] <=> arsenite [periplasm] | several | - | - | -
arsenite transport via diffusion, periplasmatic | arsenite [periplasm] <=> arsenite [cytosol] | several | - | - | -
arsenate diffusion extracellular to periplasm | arsenate [extracellular space] <=> arsenate [periplasm] | several | - | - | -
Arsenate transport via permease, periplasmatic | arsenate [periplasm] <=> arsenate [cytosol] | several | - | - | -
L-aspartate diffusion extracellular to periplasm | L-aspartate [extracellular space] <=> L-aspartate [periplasm] | several | - | - | -
L-aspartate transport via ABC system, periplasmatic | L-aspartate [periplasm] + ATP [cytosol] + H2O [cytosol] => ADP [cytosol] + L-aspartate [cytosol] + H+ [cytosol] + phosphate [cytosol] | several | 3.6.3.21 | - | -
Aspartate transport via proton symport (2 H) irreversible, periplasmatic | L-aspartate [periplasm] + 2 H+ [periplasm] => L-aspartate [cytosol] + 2 H+ [cytosol] | several | - | - | -
L-asparate transport via proton symport (3 H), periplasmatic | L-aspartate [periplasm] + 3 H+ [periplasm] => L-aspartate [cytosol] + 3 H+ [cytosol] | several | - | - | -
beta-glucuronidase reaction product export atorvastatin-acid, periplasmatic | atorvastatin-acid [cytosol] => atorvastatin-acid [periplasm] | several | - | - | -
atorvastatin-acid diffusion extracellular to periplasm | atorvastatin-acid [extracellular space] <=> atorvastatin-acid [periplasm] | several | - | - | -
atorvastatin-acyl-glucuronide / G2 diffusion extracellular to periplasm | atorvastatin-acyl-glucuronide / G2 [extracellular space] <=> atorvastatin-acyl-glucuronide / G2 [periplasm] | several | - | - | -
Glucuronate transport in via proton symport atorvastatin-acyl-glucuronide / G2, periplasmatic | atorvastatin-acyl-glucuronide / G2 [periplasm] + H+ [periplasm] => atorvastatin-acyl-glucuronide / G2 [cytosol] + H+ [cytosol] | several | - | - | -
atorvastatin-ether-glucuronide -G1 diffusion extracellular to periplasm | atorvastatin-ether-glucuronide -G1 [extracellular space] <=> atorvastatin-ether-glucuronide -G1 [periplasm] | several | - | - | -
Glucuronate transport in via proton symport atorvastatin-ether-glucuronide -G1, periplasmatic | atorvastatin-ether-glucuronide -G1 [periplasm] + H+ [periplasm] => atorvastatin-ether-glucuronide -G1 [cytosol] + H+ [cytosol] | several | - | - | -
atorvastatin-lactone-ether-glucuronide / G3 diffusion extracellular to periplasm | atorvastatin-lactone-ether-glucuronide / G3 [extracellular space] <=> atorvastatin-lactone-ether-glucuronide / G3 [periplasm] | several | - | - | -
Glucuronate transport in via proton symport atorvastatin-lactone-ether-glucuronide / G3, periplasmatic | atorvastatin-lactone-ether-glucuronide / G3 [periplasm] + H+ [periplasm] => atorvastatin-lactone-ether-glucuronide / G3 [cytosol] + H+ [cytosol] | several | - | - | -
beta-glucuronidase reaction product export atorvastatin-lactone, periplasmatic | atorvastatin-lactone [cytosol] => atorvastatin-lactone [periplasm] | several | - | - | -
atorvastatin-lactone diffusion extracellular to periplasm | atorvastatin-lactone [extracellular space] <=> atorvastatin-lactone [periplasm] | several | - | - | -
Bis-(P-Hydroxy-Phenyl)-Pyridyl-2-Methane Glucuronide diffusion extracellular to periplasm | Bis-(P-Hydroxy-Phenyl)-Pyridyl-2-Methane Glucuronide [extracellular space] <=> Bis-(P-Hydroxy-Phenyl)-Pyridyl-2-Methane Glucuronide [periplasm] | several | - | - | -
Glucuronate transport in via proton symport Bis-(P-Hydroxy-Phenyl)-Pyridyl-2-Methane Glucuronide, periplasmatic | Bis-(P-Hydroxy-Phenyl)-Pyridyl-2-Methane Glucuronide [periplasm] + H+ [periplasm] => Bis-(P-Hydroxy-Phenyl)-Pyridyl-2-Methane Glucuronide [cytosol] + H+ [cytosol] | several | - | - | -
beta-glucuronidase reaction product export (Bis-(P-Hydroxyphenyl)-Pyridyl-2-Methane, periplasmatic | (Bis-(P-Hydroxyphenyl)-Pyridyl-2-Methane [cytosol] => (Bis-(P-Hydroxyphenyl)-Pyridyl-2-Methane [periplasm] | several | - | - | -
(Bis-(P-Hydroxyphenyl)-Pyridyl-2-Methane diffusion extracellular to periplasm | (Bis-(P-Hydroxyphenyl)-Pyridyl-2-Methane [extracellular space] <=> (Bis-(P-Hydroxyphenyl)-Pyridyl-2-Methane [periplasm] | several | - | - | -
beta-glucuronidase reaction product export BILR 355, periplasmatic | BILR 355 [cytosol] => BILR 355 [periplasm] | several | - | - | -
BILR 355 diffusion extracellular to periplasm | BILR 355 [extracellular space] <=> BILR 355 [periplasm] | several | - | - | -
BILR M10 diffusion extracellular to periplasm | BILR M10 [extracellular space] <=> BILR M10 [periplasm] | several | - | - | -
Glucuronate transport in via proton symport BILR M10, periplasmatic | BILR M10 [periplasm] + H+ [periplasm] => BILR M10 [cytosol] + H+ [cytosol] | several | - | - | -
BILR M12 diffusion extracellular to periplasm | BILR M12 [extracellular space] <=> BILR M12 [periplasm] | several | - | - | -
Glucuronate transport in via proton symport BILR M12, periplasmatic | BILR M12 [periplasm] + H+ [periplasm] => BILR M12 [cytosol] + H+ [cytosol] | several | - | - | -
beta-glucuronidase reaction product export BILR M14, periplasmatic | BILR M14 [cytosol] => BILR M14 [periplasm] | several | - | - | -
BILR M14 diffusion extracellular to periplasm | BILR M14 [extracellular space] <=> BILR M14 [periplasm] | several | - | - | -
BILR M15 diffusion extracellular to periplasm | BILR M15 [extracellular space] <=> BILR M15 [periplasm] | several | - | - | -
Glucuronate transport in via proton symport BILR M15, periplasmatic | BILR M15 [periplasm] + H+ [periplasm] => BILR M15 [cytosol] + H+ [cytosol] | several | - | - | -
BILR M16 diffusion extracellular to periplasm | BILR M16 [extracellular space] <=> BILR M16 [periplasm] | several | - | - | -
Glucuronate transport in via proton symport BILR M16, periplasmatic | BILR M16 [periplasm] + H+ [periplasm] => BILR M16 [cytosol] + H+ [cytosol] | several | - | - | -
beta-glucuronidase reaction product export BILR M7, periplasmatic | BILR M7 [cytosol] => BILR M7 [periplasm] | several | - | - | -
BILR M7 diffusion extracellular to periplasm | BILR M7 [extracellular space] <=> BILR M7 [periplasm] | several | - | - | -
Bosentan Glucuronide diffusion extracellular to periplasm | Bosentan Glucuronide [extracellular space] <=> Bosentan Glucuronide [periplasm] | several | - | - | -
Glucuronate transport in via proton symport Bosentan Glucuronide, periplasmatic | Bosentan Glucuronide [periplasm] + H+ [periplasm] => Bosentan Glucuronide [cytosol] + H+ [cytosol] | several | - | - | -
beta-glucuronidase reaction product export Bosentan, periplasmatic | Bosentan [cytosol] => Bosentan [periplasm] | several | - | - | -
Bosentan diffusion extracellular to periplasm | Bosentan [extracellular space] <=> Bosentan [periplasm] | several | - | - | -
Biotin diffusion extracellular to periplasm | Biotin [extracellular space] <=> Biotin [periplasm] | several | - | - | -
Biotin uptake via permease (reversible), periplasmatic | Biotin [periplasm] <=> Biotin [cytosol] | several | - | - | -
butanesulfonate diffusion extracellular to periplasm | butanesulfonate [extracellular space] <=> butanesulfonate [periplasm] | several | - | - | -
butanesulfonate transport via ABC system, periplasmatic | ATP [cytosol] + butanesulfonate [periplasm] + H2O [cytosol] => ADP [cytosol] + butanesulfonate [cytosol] + H+ [cytosol] + phosphate [cytosol] | several | - | - | -
butyrate diffusion extracellular to periplasm | Butyrate [extracellular space] <=> Butyrate [periplasm] | several | - | - | -
Butyrate Transport via Proton Symport, Reversible, periplasmatic | Butyrate [periplasm] + H+ [periplasm] <=> Butyrate [cytosol] + H+ [cytosol] | several | - | - | -
Benzamide transport via proton symport, periplasm | Benzamide [periplasm] + H+ [periplasm] <=> Benzamide [cytosol] + H+ [cytosol] | several | - | - | -
Benzoic Acid Glucuronide diffusion extracellular to periplasm | Benzoic Acid Glucuronide [extracellular space] <=> Benzoic Acid Glucuronide [periplasm] | several | - | - | -
Glucuronate transport in via proton symport Benzoic Acid Glucuronide, periplasmatic | Benzoic Acid Glucuronide [periplasm] + H+ [periplasm] => Benzoic Acid Glucuronide [cytosol] + H+ [cytosol] | several | - | - | -
beta-glucuronidase reaction product export Benzoate, periplasmatic | benzoate [cytosol] => benzoate [periplasm] | several | - | - | -
benzoate diffusion extracellular to periplasm | benzoate [extracellular space] <=> benzoate [periplasm] | several | - | - | -
chenodeoxycholate diffusion extracellular to periplasm | chenodeoxycholate [extracellular space] <=> chenodeoxycholate [periplasm] | several | - | - | -
Bile acid transport, chenodeoxycholate, periplasmatic | chenodeoxycholate [periplasm] + H+ [periplasm] <=> chenodeoxycholate [cytosol] + H+ [cytosol] | several | - | - | -
calcium(2+) diffusion extracellular to periplasm | calcium(2+) [extracellular space] <=> calcium(2+) [periplasm] | several | 3.6.3.8 | - | -
Calcium transport via proton antiport, irreversible, periplasmatic | calcium(2+) [periplasm] + H+ [cytosol] => calcium(2+) [cytosol] + H+ [periplasm] | several | - | - | -
S-carboxy ibuprofen glucuronide diffusion extracellular to periplasm | S-carboxy ibuprofen glucuronide [extracellular space] <=> S-carboxy ibuprofen glucuronide [periplasm] | several | - | - | -
Glucuronate transport in via proton symport (in),S-carboxy ibuprofen glucuronide, periplasmatic | S-carboxy ibuprofen glucuronide [periplasm] + H+ [periplasm] => S-carboxy ibuprofen glucuronide [cytosol] + H+ [cytosol] | several | - | - | -
beta-glucuronidase reaction product export,S-carboxy ibuprofen, periplasmatic | S-carboxy ibuprofen [cytosol] => S-carboxy ibuprofen [periplasm] | several | - | - | -
S-carboxy ibuprofen diffusion extracellular to periplasm | S-carboxy ibuprofen [extracellular space] <=> S-carboxy ibuprofen [periplasm] | several | - | - | -
Cob(I)alamin diffusion extracellular to periplasm | Cob(I)alamin [extracellular space] <=> Cob(I)alamin [periplasm] | several | - | - | -
Cob(1)alamin transport via ABC system, periplasmatic | ATP [cytosol] + Cob(I)alamin [periplasm] + H2O [cytosol] => ADP [cytosol] + Cob(I)alamin [cytosol] + H+ [cytosol] + phosphate [cytosol] | several | 3.6.3.33 | - | -
Cobalamin secretion, periplasmatic | Cob(I)alamin [cytosol] => Cob(I)alamin [periplasm] | several | - | - | -
Cob(II)alamin diffusion extracellular to periplasm | Cob(II)alamin [extracellular space] <=> Cob(II)alamin [periplasm] | several | - | - | -
Cob(II)alamin transport via ABC system, periplasmatic | ATP [cytosol] + Cob(II)alamin [periplasm] + H2O [cytosol] => ADP [cytosol] + Cob(II)alamin [cytosol] + H+ [cytosol] + phosphate [cytosol] | several | - | - | -
Carbamazepine Glucuronide diffusion extracellular to periplasm | Carbamazepine Glucuronide [extracellular space] <=> Carbamazepine Glucuronide [periplasm] | several | - | - | -
Glucuronate transport in via proton symport Carbamazepine Glucuronide, periplasmatic | Carbamazepine Glucuronide [periplasm] + H+ [periplasm] => Carbamazepine Glucuronide [cytosol] + H+ [cytosol] | several | - | - | -
beta-glucuronidase reaction product export Carbamazepine, periplasmatic | Carbamazepine [cytosol] => Carbamazepine [periplasm] | several | - | - | -
Carbamazepine diffusion extracellular to periplasm | Carbamazepine [extracellular space] <=> Carbamazepine [periplasm] | several | - | - | -
cadmium transport out via ABC system, periplasmatic | ATP [cytosol] + Cadmium [cytosol] + H2O [cytosol] => ADP [cytosol] + Cadmium [periplasm] + H+ [cytosol] + phosphate [cytosol] | several | - | - | -
Cadmium diffusion extracellular to periplasm | Cadmium [extracellular space] <=> Cadmium [periplasm] | several | - | - | -
CD6168 Glucuronide diffusion extracellular to periplasm | CD6168 Glucuronide [extracellular space] <=> CD6168 Glucuronide [periplasm] | several | - | - | -
Glucuronate transport in via proton symport CD6168 Glucuronide, periplasmatic | CD6168 Glucuronide [periplasm] + H+ [periplasm] => CD6168 Glucuronide [cytosol] + H+ [cytosol] | several | - | - | -
beta-glucuronidase reaction product export CD6168, periplasmatic | CD6168 [cytosol] => CD6168 [periplasm] | several | - | - | -
CD6168 diffusion extracellular to periplasm | CD6168 [extracellular space] <=> CD6168 [periplasm] | several | - | - | -
L-cysteinylglycine diffusion extracellular to periplasm | L-cysteinylglycine [extracellular space] <=> L-cysteinylglycine [periplasm] | several | - | - | -
L-cysteinylglycine transport via ABC system, periplasmatic | ATP [cytosol] + L-cysteinylglycine [periplasm] + H2O [cytosol] => ADP [cytosol] + L-cysteinylglycine [cytosol] + H+ [cytosol] + phosphate [cytosol] | several | - | - | -
Chloramphenicol 3-Glucuronide diffusion extracellular to periplasm | Chloramphenicol 3-Glucuronide [extracellular space] <=> Chloramphenicol 3-Glucuronide [periplasm] | several | - | - | -
Glucuronate transport in via proton symport Chloramphenicol 3-Glucuronide, periplasmatic | Chloramphenicol 3-Glucuronide [periplasm] + H+ [periplasm] => Chloramphenicol 3-Glucuronide [cytosol] + H+ [cytosol] | several | - | - | -
beta-glucuronidase reaction product export Chloramphenicol, periplasmatic | Chloramphenicol [cytosol] => Chloramphenicol [periplasm] | several | - | - | -
Chloramphenicol diffusion extracellular to periplasm | Chloramphenicol [extracellular space] <=> Chloramphenicol [periplasm] | several | - | - | -
Cholate diffusion extracellular to periplasm | Cholate [extracellular space] <=> Cholate [periplasm] | several | - | - | -
Bile acid transport, cholate, periplasmatic | Cholate [periplasm] + H+ [periplasm] <=> Cholate [cytosol] + H+ [cytosol] | several | - | - | -
Choline diffusion extracellular to periplasm | Choline [extracellular space] <=> Choline [periplasm] | several | - | - | -
choline transport via proton symport, reversible, periplasmatic | Choline [periplasm] + H+ [periplasm] <=> Choline [cytosol] + H+ [cytosol] | several | - | - | -
Citrate diffusion extracellular to periplasm | Citrate [extracellular space] <=> Citrate [periplasm] | several | - | - | -
Citrate transport via succinate antiport, periplasmatic | Citrate [periplasm] + Succinate [cytosol] <=> Citrate [cytosol] + Succinate [periplasm] | several | - | - | -
succinate transport via proton symport (2 H), periplasmatic | 2 H+ [periplasm] + Succinate [periplasm] => 2 H+ [cytosol] + Succinate [cytosol] | several | - | - | -
Succinate transport via diffusion, periplasmatic | Succinate [cytosol] <=> Succinate [periplasm] | several | - | - | -
Succintate transport via proton symport (3 H), periplasmatic | 3 H+ [periplasm] + Succinate [periplasm] => 3 H+ [cytosol] + Succinate [cytosol] | several | - | - | -
Succinate diffusion extracellular to periplasm | Succinate [extracellular space] <=> Succinate [periplasm] | several | - | - | -
iron (III) dicitrate transport via ABC system, periplasmatic | ATP [cytosol] + 2 Citrate [periplasm] + Fe3+ [periplasm] + H2O [cytosol] => ADP [cytosol] + 2 Citrate [cytosol] + Fe3+ [cytosol] + H+ [cytosol] + phosphate [cytosol] | several | - | - | -
Carboxycelecoxib Glucuronide diffusion extracellular to periplasm | Carboxycelecoxib Glucuronide [extracellular space] <=> Carboxycelecoxib Glucuronide [periplasm] | several | - | - | -
Glucuronate transport in via proton symport Carboxycelecoxib Glucuronide, periplasmatic | Carboxycelecoxib Glucuronide [periplasm] + H+ [periplasm] => Carboxycelecoxib Glucuronide [cytosol] + H+ [cytosol] | several | - | - | -
beta-glucuronidase reaction product export Carboxycelecoxib, periplasmatic | Carboxycelecoxib [cytosol] => Carboxycelecoxib [periplasm] | several | - | - | -
Carboxycelecoxib diffusion extracellular to periplasm | Carboxycelecoxib [extracellular space] <=> Carboxycelecoxib [periplasm] | several | - | - | -
Celecoxib Glucuronide diffusion extracellular to periplasm | Celecoxib Glucuronide [extracellular space] <=> Celecoxib Glucuronide [periplasm] | several | - | - | -
Glucuronate transport in via proton symport Celecoxib Glucuronide, periplasmatic | Celecoxib Glucuronide [periplasm] + H+ [periplasm] => Celecoxib Glucuronide [cytosol] + H+ [cytosol] | several | - | - | -
beta-glucuronidase reaction product export Celecoxib, periplasmatic | Celecoxib [cytosol] => Celecoxib [periplasm] | several | - | - | -
Celecoxib diffusion extracellular to periplasm | Celecoxib [extracellular space] <=> Celecoxib [periplasm] | several | - | - | -
beta-glucuronidase reaction product export Clopidogrel Carboxylic Acid, periplasmatic | Clopidogrel Carboxylic Acid [cytosol] => Clopidogrel Carboxylic Acid [periplasm] | several | - | - | -
Clopidogrel Carboxylic Acid diffusion extracellular to periplasm | Clopidogrel Carboxylic Acid [extracellular space] <=> Clopidogrel Carboxylic Acid [periplasm] | several | - | - | -
Clopidogrel Acyl-Beta-D-Glucuronide diffusion extracellular to periplasm | Clopidogrel Acyl-Beta-D-Glucuronide [extracellular space] <=> Clopidogrel Acyl-Beta-D-Glucuronide [periplasm] | several | - | - | -
Glucuronate transport in via proton symport Clopidogrel Acyl-Beta-D-Glucuronide, periplasmatic | Clopidogrel Acyl-Beta-D-Glucuronide [periplasm] + H+ [periplasm] => Clopidogrel Acyl-Beta-D-Glucuronide [cytosol] + H+ [cytosol] | several | - | - | -
Chloride diffusion extracellular to periplasm | Chloride [extracellular space] <=> Chloride [periplasm] | several | - | - | -
Major Facilitator(MFS) TCDB:2.A.1.14.6, periplasmatic | Chloride [periplasm] <=> Chloride [cytosol] | several | - | - | -
carbon dioxide diffusion extracellular to periplasm | CO2 [extracellular space] <=> CO2 [periplasm] | several | - | - | -
CO2 Transporter via Diffusion, periplasmatic | CO2 [periplasm] <=> CO2 [cytosol] | several | - | - | -
Co2+ diffusion extracellular to periplasm | Co2+ [extracellular space] <=> Co2+ [periplasm] | several | - | - | -
cobalt transport in/out via permease (no H+), periplasmatic | Co2+ [cytosol] <=> Co2+ [periplasm] | several | - | - | -
L-Carnitine diffusion extracellular to periplasm | L-Carnitine [extracellular space] <=> L-Carnitine [periplasm] | several | - | - | -
Carnitine/butyrobetaine antiporter, periplasmatic | L-Carnitine [periplasm] + gamma-butyrobetaine [cytosol] <=> L-Carnitine [cytosol] + gamma-butyrobetaine [periplasm] | several | - | - | -
gamma-butyrobetaine diffusion extracellular to periplasm | gamma-butyrobetaine [extracellular space] <=> gamma-butyrobetaine [periplasm] | several | - | - | -
beta-glucuronidase reaction product export cerivastatin-M1, periplasmatic | cerivastatin-M1 [cytosol] => cerivastatin-M1 [periplasm] | several | - | - | -
cerivastatin-M1 diffusion extracellular to periplasm | cerivastatin-M1 [extracellular space] <=> cerivastatin-M1 [periplasm] | several | - | - | -
beta-glucuronidase reaction product export cerivastatin-M23, periplasmatic | cerivastatin-M23 [cytosol] => cerivastatin-M23 [periplasm] | several | - | - | -

Subsystem: Transport, periplasmatic